Gut microbiome atlas model msp_0714c: Valine, leucine and isoleucine biosynthesis
Organism: Selenomonas bovis (metagenomic species pangenome msp_0714c)
12 reactions.
The model file names no subsystems; reactions are grouped by the subsystem or pathway that their identifiers have in BiGG, VMH, KEGG or MetaCyc, so a group may be only a fragment of its pathway.

- NADH + CO2 + 2-Oxobutyrate ⇌ NAD + D-erythro-3-Methylmalate in the cytosol. rxn00735 (EC 1.1.1.85), no gene assigned.
- H2O + Citraconate ⇌ D-erythro-3-Methylmalate in the cytosol. rxn02751, no gene assigned.
- H2O + Acetyl-CoA + 3-Methyl-2-oxobutanoate → CoA + H+ + 2-Isopropylmalate in the cytosol. 3-Carboxy-3-hydroxy-4-methylpentanoate 3-methyl-2-oxobutanoate-lyase (EC 2.3.3.13, 4.1.3.12), no gene assigned.
- 2-Isopropylmalate ⇌ H2O + 2-Isopropylmaleate in the cytosol. 2-Isopropylmalate hydro-lyase (EC 4.2.1.33), no gene assigned.
- 3-Isopropylmalate ⇌ H2O + 2-Isopropylmaleate in the cytosol. 3-Isopropylmalate hydro-lyase (EC 4.2.1.33), no gene assigned.
- D-Citramalate ⇌ H2O + Citraconate in the cytosol. (R)-2-Methylmalate hydro-lyase (EC 4.2.1.35), no gene assigned.
- NAD + 3-Isopropylmalate ⇌ NADH + H+ + 2-isopropyl-3-oxosuccinate in the cytosol. 3-Isopropylmalate:NAD+ oxidoreductase (EC 1.1.1.85), no gene assigned.
- NADPH + H+ + 2-Oxo-3-hydroxyisovalerate → NADP + 2,3-Dihydroxy-isovalerate in the cytosol. (R)-2,3-Dihydroxy-3-methylbutanoate:NADP+ oxidoreductase (EC 1.1.1.86), no gene assigned.
- Pyruvate + H+ + 2-Oxobutyrate → CO2 + 2-Aceto-2-hydroxybutanoate in the cytosol. 2-aceto-2-hydroxybutanoate synthase (EC 4.1.3.18), no gene assigned.
- 2-Aceto-2-hydroxybutanoate ⇌ (R)-3-Hydroxy-3-methyl-2-oxopentanoate in the cytosol. (S)-2-Aceto-2-hydroxybutanoate:NADP+ oxidoreductase (isomerizing) (EC 1.1.1.86, 5.4.99.3), no gene assigned.
- NADPH + H+ + (R)-3-Hydroxy-3-methyl-2-oxopentanoate → NADP + 2,3-Dihydroxy-3-methylvalerate in the cytosol. (R)-2,3-Dihydroxy-3-methylpentanoate:NADP+ oxidoreductase (EC 1.1.1.86), no gene assigned.
- 2,3-Dihydroxy-3-methylvalerate → H2O + 3MOP in the cytosol. (R)-2,3-Dihydroxy-3-methylpentanoate hydro-lyase (EC 4.2.1.9), no gene assigned.